1019.50 (emmamglass/Bacterial_Pathogens_GENRE_Database): Biotin metabolism
Organism: Capnocytophaga sputigena
5 reactions and 4 genes.
The model file names no subsystems; reactions are grouped by the subsystem or pathway that their identifiers have in BiGG, VMH, KEGG or MetaCyc, so a group may be only a fragment of its pathway.
The model names genes by KEGG entries, such as capn:CBG49_06670. These are probably homologs, not this organism's own genes.

1. 6-Carboxyhexanoyl-Coa:L-Alanine C-Carboxyhexanoyltransferase (Decarboxylating) (rxn02297_c), EC 2.3.1.47
   L-Alanine + Pimeloyl-CoA + H+ ⇌ 8-Amino-7-oxononanoate + CoA + CO2  (cytosol)
   Genes: capn:CBG49_06670

2. 7,8-diaminonanoate transaminase (rxn27779_c), EC 2.6.1.62
   S-Adenosyl-L-methionine + 8-Amino-7-oxononanoate ⇌ S-Adenosyl-4-methylthio-2-oxobutanoate + 7-8-Diaminononanoate  (cytosol)
   Genes: cspu:CGC55_02180

3. 7,8-Diaminononanoate:carbon-dioxide cyclo-ligase (rxn27785_c), EC 6.3.3.3
   7-8-Diaminononanoate + ATP + CO2 → Dethiobiotin + ADP + Phosphate + 3 H+  (cytosol)
   Genes: cspu:CGC55_03660

4. Biotin:CoA ligase (AMP-forming) (rxn00792_c), EC 6.2.1.11, 6.3.4.10, 6.3.4.11
   BIOT + ATP → Biotinyl-5-AMP + PPi  (cytosol)
   Genes: cspu:CGC55_13910

5. Biotinyl-5'-AMP:apo-[carboxylase] ligase (AMP-forming) (rxn06864_c), EC 6.3.4.10, 6.3.4.11, 6.3.4.15
   Apo-[carboxylase] + Biotinyl-5-AMP ⇌ AMP + 2 H+ + Holo-[carboxylase]  (cytosol)
   Genes: cspu:CGC55_13910